# Metabolic pathways - Yersinia massiliensis (part 2 of 9)
KEGG pathway yma01100
Organism: Yersinia massiliensis (Prokaryotes > Bacteria > Enterobacteria > Yersinia)
Projected from a reference pathway through KEGG orthologs, so not all of it need apply to this organism.

Citrate cycle (TCA cycle, Krebs cycle) (module M00009, complete in this genome)
(8) Succinate <=> Fumarate. Quinone + Succinate <=> Hydroquinone + Fumarate (R02164, EC 1.3.5.1). Catalysed by succinate dehydrogenase flavoprotein subunit: DA391_15605; succinate dehydrogenase iron-sulfur subunit: sdhB (DA391_15600); succinate dehydrogenase cytochrome b subunit: DA391_15615; succinate dehydrogenase membrane anchor subunit: DA391_15610; succinate dehydrogenase flavoprotein subunit: DA391_20465; succinate dehydrogenase iron-sulfur subunit: DA391_20470; succinate dehydrogenase subunit C: DA391_20475; succinate dehydrogenase subunit D: DA391_20480.
(9) Fumarate <=> (S)-Malate. (S)-Malate <=> Fumarate + H2O (R01082, EC 4.2.1.2). Catalysed by fumarate hydratase, class I: DA391_17780; fumarate hydratase, class II: fumC (DA391_11210).
(10) (S)-Malate <=> Oxaloacetate. (S)-Malate + NAD+ <=> Oxaloacetate + NADH + H+ (R00342, EC 1.1.1.37). Catalysed by malate dehydrogenase: DA391_19935.

Valine/isoleucine biosynthesis, pyruvate => valine / 2-oxobutanoate => isoleucine (module M00019, complete in this genome)
(1) Pyruvate <=> (S)-2-Acetolactate. (S)-2-Acetolactate + CO2 <=> 2 Pyruvate (R00226, EC 2.2.1.6). Catalysed by acetolactate synthase I/II/III large subunit: DA391_18720, DA391_20645, DA391_22105; acetolactate synthase I/III small subunit: DA391_18715; acetolactate synthase II small subunit: DA391_22100.
(2) (S)-2-Acetolactate <=> 3-Hydroxy-3-methyl-2-oxobutanoic acid (R05071, EC 1.1.1.86). Catalysed by ketol-acid reductoisomerase: DA391_22070.
(3) 3-Hydroxy-3-methyl-2-oxobutanoic acid => (R)-2,3-Dihydroxy-3-methylbutanoate. (R)-2,3-Dihydroxy-3-methylbutanoate + NADP+ <=> 3-Hydroxy-3-methyl-2-oxobutanoic acid + NADPH + H+ (R04440, EC 1.1.1.86). Catalysed by ketol-acid reductoisomerase: DA391_22070.
  Alternative to steps 2-3: (S)-2-Acetolactate => (R)-2,3-Dihydroxy-3-methylbutanoate. (R)-2,3-Dihydroxy-3-methylbutanoate + NADP+ <=> (S)-2-Acetolactate + NADPH + H+ (R04439, EC 1.1.1.86). Catalysed by ketol-acid reductoisomerase: DA391_22070.
(4) (R)-2,3-Dihydroxy-3-methylbutanoate <=> 3-Methyl-2-oxobutanoic acid. (R)-2,3-Dihydroxy-3-methylbutanoate <=> 3-Methyl-2-oxobutanoic acid + H2O (R04441, EC 4.2.1.9). Catalysed by dihydroxy-acid dehydratase: DA391_22090.
(5) 3-Methyl-2-oxobutanoic acid <=> L-Valine. L-Valine + 2-Oxoglutarate <=> 3-Methyl-2-oxobutanoic acid + L-Glutamate (R01214, EC 2.6.1.42). Catalysed by branched-chain amino acid aminotransferase: DA391_22095.
(6) New starting compound: 2-Oxobutanoate <=> (S)-2-Aceto-2-hydroxybutanoate. Pyruvate + 2-Oxobutanoate <=> (S)-2-Aceto-2-hydroxybutanoate + CO2 (R08648, EC 2.2.1.6). Catalysed by acetolactate synthase I/II/III large subunit: DA391_18720, DA391_20645, DA391_22105; acetolactate synthase I/III small subunit: DA391_18715; acetolactate synthase II small subunit: DA391_22100.
(7) (S)-2-Aceto-2-hydroxybutanoate <=> (R)-3-Hydroxy-3-methyl-2-oxopentanoate (R05069, EC 1.1.1.86). Catalysed by ketol-acid reductoisomerase: DA391_22070.
(8) (R)-3-Hydroxy-3-methyl-2-oxopentanoate => (R)-2,3-Dihydroxy-3-methylpentanoate. (R)-2,3-Dihydroxy-3-methylpentanoate + NADP+ <=> (R)-3-Hydroxy-3-methyl-2-oxopentanoate + NADPH + H+ (R05068, EC 1.1.1.86). Catalysed by ketol-acid reductoisomerase: DA391_22070.
(9) (R)-2,3-Dihydroxy-3-methylpentanoate <=> (S)-3-Methyl-2-oxopentanoic acid. (R)-2,3-Dihydroxy-3-methylpentanoate <=> (S)-3-Methyl-2-oxopentanoic acid + H2O (R05070, EC 4.2.1.9). Catalysed by dihydroxy-acid dehydratase: DA391_22090.
(10) (S)-3-Methyl-2-oxopentanoic acid <=> L-Isoleucine. L-Isoleucine + 2-Oxoglutarate <=> (S)-3-Methyl-2-oxopentanoic acid + L-Glutamate (R02199, EC 2.6.1.42). Catalysed by branched-chain amino acid aminotransferase: DA391_22095.

Methionine salvage pathway (module M00034, complete in this genome)
(1) L-Methionine <=> S-Adenosyl-L-methionine. Orthophosphate + Diphosphate + S-Adenosyl-L-methionine <=> ATP + L-Methionine + H2O (R00177, EC 2.5.1.6). Catalysed by S-adenosylmethionine synthetase: metK (DA391_04275).
(2) S-Adenosyl-L-methionine <=> S-Adenosylmethioninamine. S-Adenosyl-L-methionine + H+ <=> S-Adenosylmethioninamine + CO2 (R00178, EC 4.1.1.50). Catalysed by S-adenosylmethionine decarboxylase: DA391_18490.
(3) S-Adenosylmethioninamine <=> 5'-Methylthioadenosine. S-Adenosylmethioninamine + Putrescine <=> 5'-Methylthioadenosine + Spermidine (R01920, EC 2.5.1.16). Catalysed by spermidine synthase: DA391_18485.
(4) 5'-Methylthioadenosine <=> 5-Methylthio-D-ribose. 5'-Methylthioadenosine + H2O <=> Adenine + 5-Methylthio-D-ribose (R01401, EC 3.2.2.9). Catalysed by adenosylhomocysteine nucleosidase: DA391_18330.
(5) 5-Methylthio-D-ribose <=> S-Methyl-5-thio-D-ribose 1-phosphate. ATP + 5-Methylthio-D-ribose <=> ADP + S-Methyl-5-thio-D-ribose 1-phosphate (R04143, EC 2.7.1.100). Catalysed by 5-methylthioribose kinase: DA391_17325.
  Alternative to steps 4-5: 5'-Methylthioadenosine <=> S-Methyl-5-thio-D-ribose 1-phosphate. 5'-Methylthioadenosine + Orthophosphate <=> Adenine + S-Methyl-5-thio-D-ribose 1-phosphate (R01402, EC 2.4.2.28). Catalysed by purine-nucleoside/S-methyl-5'-thioadenosine phosphorylase / adenosine deaminase: DA391_17460.
(6) S-Methyl-5-thio-D-ribose 1-phosphate <=> S-Methyl-5-thio-D-ribulose 1-phosphate (R04420, EC 5.3.1.23). Catalysed by methylthioribose-1-phosphate isomerase: mtnA (DA391_17330).
(7) S-Methyl-5-thio-D-ribulose 1-phosphate <=> 2,3-Diketo-5-methylthiopentyl-1-phosphate. S-Methyl-5-thio-D-ribulose 1-phosphate <=> 2,3-Diketo-5-methylthiopentyl-1-phosphate + H2O (R07392, EC 4.2.1.109). Catalysed by methylthioribulose-1-phosphate dehydratase: DA391_17345.
(8) 2,3-Diketo-5-methylthiopentyl-1-phosphate <=> 2-Hydroxy-3-keto-5-methylthiopentenyl-1-phosphate. Reaction R07393. No gene is listed for this step.
(9) 2-Hydroxy-3-keto-5-methylthiopentenyl-1-phosphate <=> 1,2-Dihydroxy-5-(methylthio)pent-1-en-3-one. Reaction R07394. No gene is listed for this step.
  Alternative to steps 8-9: 2,3-Diketo-5-methylthiopentyl-1-phosphate <=> 1,2-Dihydroxy-5-(methylthio)pent-1-en-3-one. 2,3-Diketo-5-methylthiopentyl-1-phosphate + H2O <=> 1,2-Dihydroxy-5-(methylthio)pent-1-en-3-one + Orthophosphate (R07395, EC 3.1.3.77). Catalysed by enolase-phosphatase E1: mtnC (DA391_17340).
(10) 1,2-Dihydroxy-5-(methylthio)pent-1-en-3-one <=> 4-Methylthio-2-oxobutanoic acid. 1,2-Dihydroxy-5-(methylthio)pent-1-en-3-one + Oxygen <=> 4-Methylthio-2-oxobutanoic acid + Formate (R07364, EC 1.13.11.54). Catalysed by 1,2-dihydroxy-3-keto-5-methylthiopentene dioxygenase: DA391_17335.
(11) 4-Methylthio-2-oxobutanoic acid <=> L-Methionine. 4-Methylthio-2-oxobutanoic acid + L-Glutamate <=> L-Methionine + 2-Oxoglutarate (R07396, EC 2.6.1.57). Catalysed by aromatic-amino-acid transaminase: DA391_01620.

Heme biosynthesis, plants and bacteria, glutamate => heme (module M00121, complete in this genome)
(1) L-Glutamate <=> L-Glutamyl-tRNA(Glu). tRNA(Glu) + L-Glutamate + ATP <=> L-Glutamyl-tRNA(Glu) + Diphosphate + AMP (R05578, EC 6.1.1.17). Catalysed by glutamyl-tRNA synthetase: DA391_06495.
(2) L-Glutamyl-tRNA(Glu) <=> (S)-4-Amino-5-oxopentanoate. L-Glutamyl-tRNA(Glu) + NADPH + H+ <=> (S)-4-Amino-5-oxopentanoate + tRNA(Glu) + NADP+ (R04109, EC 1.2.1.70). Catalysed by glutamyl-tRNA reductase: DA391_12370.
(3) (S)-4-Amino-5-oxopentanoate <=> 5-Aminolevulinate. 5-Aminolevulinate <=> (S)-4-Amino-5-oxopentanoate (R02272, EC 5.4.3.8). Catalysed by glutamate-1-semialdehyde 2,1-aminomutase: hemL (DA391_18365).
(4) 5-Aminolevulinate <=> Porphobilinogen. 2 5-Aminolevulinate <=> Porphobilinogen + 2 H2O (R00036, EC 4.2.1.24). Catalysed by porphobilinogen synthase: DA391_21530.
(5) Porphobilinogen <=> Hydroxymethylbilane. 4 Porphobilinogen + H2O <=> Hydroxymethylbilane + 4 Ammonia (R00084, EC 2.5.1.61). Catalysed by hydroxymethylbilane synthase: DA391_21905.
(6) Hydroxymethylbilane <=> Uroporphyrinogen III. Hydroxymethylbilane <=> Uroporphyrinogen III + H2O (R03165, EC 4.2.1.75). Catalysed by uroporphyrinogen-III synthase: DA391_21910.
(7) Uroporphyrinogen III <=> Coproporphyrinogen III. Uroporphyrinogen III <=> Coproporphyrinogen III + 4 CO2 (R03197, EC 4.1.1.37). Catalysed by uroporphyrinogen decarboxylase: DA391_21330.
(8) Coproporphyrinogen III <=> Protoporphyrinogen IX. Coproporphyrinogen III + Oxygen <=> Protoporphyrinogen IX + 2 CO2 + 2 H2O (R03220, EC 1.3.3.3). Catalysed by coproporphyrinogen III oxidase: DA391_06240. Alternatively: Coproporphyrinogen III + 2 S-Adenosyl-L-methionine <=> Protoporphyrinogen IX + 2 CO2 + 2 L-Methionine + 2 5'-Deoxyadenosine (R06895, EC 1.3.98.3). Catalysed by oxygen-independent coproporphyrinogen III oxidase: hemN (DA391_22790).
(9) Protoporphyrinogen IX <=> Protoporphyrin. Protoporphyrinogen IX + 3 Quinone <=> Protoporphyrin + 3 Hydroquinone (R09489, EC 1.3.5.3). Catalysed by menaquinone-dependent protoporphyrinogen oxidase: DA391_21485.
(10) Protoporphyrin <=> Heme. Protoporphyrin + Fe2+ <=> Heme + 2 H+ (R00310, EC 4.98.1.1). Catalysed by protoporphyrin/coproporphyrin ferrochelatase: DA391_16690.

Histidine biosynthesis, PRPP => histidine (module M00026, complete in this genome)
(1) 5-Phospho-alpha-D-ribose 1-diphosphate <=> 1-(5-Phospho-D-ribosyl)-ATP. 1-(5-Phospho-D-ribosyl)-ATP + Diphosphate <=> ATP + 5-Phospho-alpha-D-ribose 1-diphosphate (R01071, EC 2.4.2.17). Catalysed by ATP phosphoribosyltransferase: DA391_07960.
(2) 1-(5-Phospho-D-ribosyl)-ATP <=> Phosphoribosyl-AMP. 1-(5-Phospho-D-ribosyl)-ATP + H2O <=> Phosphoribosyl-AMP + Diphosphate (R04035, EC 3.6.1.31). Catalysed by phosphoribosyl-AMP cyclohydrolase / phosphoribosyl-ATP pyrophosphohydrolase: DA391_07925.
(3) Phosphoribosyl-AMP <=> 5-(5-Phospho-D-ribosylaminoformimino)-1-(5-phosphoribosyl)-imidazole-4-carboxamide. Phosphoribosyl-AMP + H2O <=> 5-(5-Phospho-D-ribosylaminoformimino)-1-(5-phosphoribosyl)-imidazole-4-carboxamide (R04037, EC 3.5.4.19). Catalysed by phosphoribosyl-AMP cyclohydrolase / phosphoribosyl-ATP pyrophosphohydrolase: DA391_07925.
(4) 5-(5-Phospho-D-ribosylaminoformimino)-1-(5-phosphoribosyl)-imidazole-4-carboxamide <=> N-(5'-Phospho-D-1'-ribulosylformimino)-5-amino-1-(5''-phospho-D-ribosyl)-4-imidazolecarboxamide (R04640, EC 5.3.1.16). Catalysed by phosphoribosylformimino-5-aminoimidazole carboxamide ribotide isomerase: hisA (DA391_07935).
(5) N-(5'-Phospho-D-1'-ribulosylformimino)-5-amino-1-(5''-phospho-D-ribosyl)-4-imidazolecarboxamide <=> D-erythro-1-(Imidazol-4-yl)glycerol 3-phosphate. N-(5'-Phospho-D-1'-ribulosylformimino)-5-amino-1-(5''-phospho-D-ribosyl)-4-imidazolecarboxamide + L-Glutamine <=> D-erythro-1-(Imidazol-4-yl)glycerol 3-phosphate + 1-(5'-Phosphoribosyl)-5-amino-4-imidazolecarboxamide + L-Glutamate (R04558, EC 4.3.2.10). Catalysed by imidazole glycerol-phosphate synthase subunit HisF: hisF (DA391_07930); imidazole glycerol-phosphate synthase subunit HisH: hisH (DA391_07940).
(6) D-erythro-1-(Imidazol-4-yl)glycerol 3-phosphate <=> 3-(Imidazol-4-yl)-2-oxopropyl phosphate. D-erythro-1-(Imidazol-4-yl)glycerol 3-phosphate <=> 3-(Imidazol-4-yl)-2-oxopropyl phosphate + H2O (R03457, EC 4.2.1.19). Catalysed by imidazoleglycerol-phosphate dehydratase / histidinol-phosphatase: DA391_07945.
(7) 3-(Imidazol-4-yl)-2-oxopropyl phosphate <=> L-Histidinol phosphate. L-Histidinol phosphate + 2-Oxoglutarate <=> 3-(Imidazol-4-yl)-2-oxopropyl phosphate + L-Glutamate (R03243, EC 2.6.1.9). Catalysed by histidinol-phosphate aminotransferase: DA391_07950, DA391_17955.
(8) L-Histidinol phosphate <=> L-Histidinol. L-Histidinol phosphate + H2O <=> L-Histidinol + Orthophosphate (R03013, EC 3.1.3.15). Catalysed by imidazoleglycerol-phosphate dehydratase / histidinol-phosphatase: DA391_07945.
(9) L-Histidinol <=> L-Histidinal. L-Histidinol + NAD+ <=> L-Histidinal + NADH + H+ (R03012, EC 1.1.1.23). Catalysed by histidinol dehydrogenase: hisD (DA391_07955).
(10) L-Histidinal <=> L-Histidine. L-Histidinal + H2O + NAD+ <=> L-Histidine + NADH + H+ (R01163, EC 1.1.1.23). Catalysed by histidinol dehydrogenase: hisD.

Glycolysis (Embden-Meyerhof pathway), glucose => pyruvate (module M00001, complete in this genome)
(1) alpha-D-Glucose <=> alpha-D-Glucose 6-phosphate. ATP + alpha-D-Glucose <=> ADP + alpha-D-Glucose 6-phosphate (R01786, EC 2.7.1.2). Catalysed by glucokinase: DA391_06570.
(2) alpha-D-Glucose 6-phosphate <=> D-Fructose 6-phosphate. Reaction R13199 (DA391_01510), as in step 9 of module M00004.
(3) D-Fructose 6-phosphate <=> D-Fructose 1,6-bisphosphate. ATP + D-Fructose 6-phosphate <=> ADP + D-Fructose 1,6-bisphosphate (R00756, EC 2.7.1.11). Catalysed by 6-phosphofructokinase 1: pfkA (DA391_22410).
(4) D-Fructose 1,6-bisphosphate <=> Glycerone phosphate + D-Glyceraldehyde 3-phosphate (R01068, EC 4.1.2.13). Catalysed by fructose-bisphosphate aldolase, class II: DA391_04310.
(5) Glycerone phosphate <=> D-Glyceraldehyde 3-phosphate. D-Glyceraldehyde 3-phosphate <=> Glycerone phosphate (R01015, EC 5.3.1.1). Catalysed by triosephosphate isomerase (TIM): DA391_22395.
(6) D-Glyceraldehyde 3-phosphate <=> 3-Phospho-D-glyceroyl phosphate. D-Glyceraldehyde 3-phosphate + Orthophosphate + NAD+ <=> 3-Phospho-D-glyceroyl phosphate + NADH + H+ (R01061, EC 1.2.1.12). Catalysed by glyceraldehyde 3-phosphate dehydrogenase (phosphorylating): DA391_10625.
(7) 3-Phospho-D-glyceroyl phosphate <=> 3-Phospho-D-glycerate. ATP + 3-Phospho-D-glycerate <=> ADP + 3-Phospho-D-glyceroyl phosphate (R01512, EC 2.7.2.3). Catalysed by phosphoglycerate kinase: DA391_04305.
(8) 3-Phospho-D-glycerate <=> 2-Phospho-D-glycerate. 2-Phospho-D-glycerate <=> 3-Phospho-D-glycerate (R01518, EC 5.4.2.11, 5.4.2.12). Catalysed by 2,3-bisphosphoglycerate-dependent phosphoglycerate mutase: DA391_15470; 2,3-bisphosphoglycerate-independent phosphoglycerate mutase: DA391_22470; 2,3-bisphosphoglycerate-dependent phosphoglycerate mutase: DA391_19080.
(9) 2-Phospho-D-glycerate <=> Phosphoenolpyruvate. 2-Phospho-D-glycerate <=> Phosphoenolpyruvate + H2O (R00658, EC 4.2.1.11). Catalysed by enolase 1/2/3: DA391_18290.
(10) Phosphoenolpyruvate <=> Pyruvate. ATP + Pyruvate <=> ADP + Phosphoenolpyruvate (R00200, EC 2.7.1.40). Catalysed by pyruvate kinase: DA391_11905, pyk (DA391_12180).

Lysine biosynthesis, succinyl-DAP pathway, aspartate => lysine (module M00016, complete in this genome)
(1) L-Aspartate <=> 4-Phospho-L-aspartate. ATP + L-Aspartate <=> ADP + 4-Phospho-L-aspartate (R00480, EC 2.7.2.4). Catalysed by aspartate kinase: DA391_01505; bifunctional aspartokinase / homoserine dehydrogenase 1: DA391_19050; bifunctional aspartokinase / homoserine dehydrogenase 2: metL (DA391_22375).
(2) 4-Phospho-L-aspartate <=> L-Aspartate 4-semialdehyde. L-Aspartate 4-semialdehyde + Orthophosphate + NADP+ <=> 4-Phospho-L-aspartate + NADPH + H+ (R02291, EC 1.2.1.11). Catalysed by aspartate-semialdehyde dehydrogenase: asd (DA391_00680).
(3) L-Aspartate 4-semialdehyde <=> (2S,4S)-4-Hydroxy-2,3,4,5-tetrahydrodipicolinate. L-Aspartate 4-semialdehyde + Pyruvate <=> (2S,4S)-4-Hydroxy-2,3,4,5-tetrahydrodipicolinate + H2O (R10147, EC 4.3.3.7). Catalysed by 4-hydroxy-tetrahydrodipicolinate synthase: DA391_06095.
(4) (2S,4S)-4-Hydroxy-2,3,4,5-tetrahydrodipicolinate <=> 2,3,4,5-Tetrahydrodipicolinate. 2,3,4,5-Tetrahydrodipicolinate + NAD+ + H2O <=> (2S,4S)-4-Hydroxy-2,3,4,5-tetrahydrodipicolinate + NADH + H+ (R04198, EC 1.17.1.8). Catalysed by 4-hydroxy-tetrahydrodipicolinate reductase: DA391_18935. Alternatively: 2,3,4,5-Tetrahydrodipicolinate + NADP+ + H2O <=> (2S,4S)-4-Hydroxy-2,3,4,5-tetrahydrodipicolinate + NADPH + H+ (R04199, EC 1.17.1.8). Catalysed by 4-hydroxy-tetrahydrodipicolinate reductase: DA391_18935.
(5) 2,3,4,5-Tetrahydrodipicolinate <=> N-Succinyl-2-L-amino-6-oxoheptanedioate. Succinyl-CoA + 2,3,4,5-Tetrahydrodipicolinate + H2O <=> CoA + N-Succinyl-2-L-amino-6-oxoheptanedioate (R04365, EC 2.3.1.117). Catalysed by 2,3,4,5-tetrahydropyridine-2,6-dicarboxylate N-succinyltransferase: dapD (DA391_04825).
(6) N-Succinyl-2-L-amino-6-oxoheptanedioate <=> N-Succinyl-LL-2,6-diaminoheptanedioate. N-Succinyl-LL-2,6-diaminoheptanedioate + 2-Oxoglutarate <=> N-Succinyl-2-L-amino-6-oxoheptanedioate + L-Glutamate (R04475, EC 2.6.1.17). Catalysed by acetylornithine/N-succinyldiaminopimelate aminotransferase: DA391_01020.
(7) N-Succinyl-LL-2,6-diaminoheptanedioate <=> LL-2,6-Diaminoheptanedioate. N-Succinyl-LL-2,6-diaminoheptanedioate + H2O <=> Succinate + LL-2,6-Diaminoheptanedioate (R02734, EC 3.5.1.18). Catalysed by succinyl-diaminopimelate desuccinylase: dapE (DA391_06140).
(8) LL-2,6-Diaminoheptanedioate <=> meso-2,6-Diaminoheptanedioate (R02735, EC 5.1.1.7). Catalysed by diaminopimelate epimerase: DA391_21885.
(9) meso-2,6-Diaminoheptanedioate <=> L-Lysine. meso-2,6-Diaminoheptanedioate <=> L-Lysine + CO2 (R00451, EC 4.1.1.20). Catalysed by diaminopimelate decarboxylase: DA391_04605.

Methionine biosynthesis, aspartate => homoserine => methionine (module M00017, complete in this genome)
(1) L-Aspartate <=> 4-Phospho-L-aspartate. Reaction R00480 (DA391_01505, DA391_19050, metL), as in step 1 of module M00016.
(2) 4-Phospho-L-aspartate <=> L-Aspartate 4-semialdehyde. Reaction R02291 (asd), as in step 2 of module M00016.
(3) L-Aspartate 4-semialdehyde <=> L-Homoserine. L-Homoserine + NAD+ <=> L-Aspartate 4-semialdehyde + NADH + H+ (R01773, EC 1.1.1.3). Catalysed by bifunctional aspartokinase / homoserine dehydrogenase 1: DA391_19050; bifunctional aspartokinase / homoserine dehydrogenase 2: metL. Alternatively: L-Homoserine + NADP+ <=> L-Aspartate 4-semialdehyde + NADPH + H+ (R01775, EC 1.1.1.3). Catalysed by bifunctional aspartokinase / homoserine dehydrogenase 1: DA391_19050; bifunctional aspartokinase / homoserine dehydrogenase 2: metL.
(4) L-Homoserine <=> O-Succinyl-L-homoserine. Succinyl-CoA + L-Homoserine <=> CoA + O-Succinyl-L-homoserine (R01777, EC 2.3.1.46). Catalysed by homoserine O-succinyltransferase/O-acetyltransferase: DA391_01470.
(5) O-Succinyl-L-homoserine <=> L-Cystathionine. O-Succinyl-L-homoserine + L-Cysteine <=> L-Cystathionine + Succinate (R03260, EC 2.5.1.48). Catalysed by cystathionine gamma-synthase: DA391_22370.
(6) From the product of step 3: L-Homoserine <=> O-Phospho-L-homoserine. ATP + L-Homoserine <=> ADP + O-Phospho-L-homoserine (R01771, EC 2.7.1.39). Catalysed by homoserine kinase: DA391_19045.
(7) O-Phospho-L-homoserine <=> L-Cystathionine. Reaction R13363. No gene is listed for this step.
(8) L-Cystathionine <=> L-Homocysteine. L-Cystathionine + H2O <=> L-Homocysteine + Ammonia + Pyruvate (R01286, EC 4.4.1.13). Catalysed by cysteine-S-conjugate beta-lyase: DA391_02905, metC (DA391_04060); cysteine-S-conjugate beta-lyase: DA391_11170.
(9) L-Homocysteine <=> L-Methionine. 5-Methyltetrahydrofolate + L-Homocysteine <=> Tetrahydrofolate + L-Methionine (R00946, EC 2.1.1.13). Catalysed by 5-methyltetrahydrofolate--homocysteine methyltransferase: DA391_01495. Alternatively: 5-Methyltetrahydropteroyltri-L-glutamate + L-Homocysteine <=> Tetrahydropteroyltri-L-glutamate + L-Methionine (R04405, EC 2.1.1.14). Catalysed by 5-methyltetrahydropteroyltriglutamate--homocysteine methyltransferase: DA391_21600.

Cobalamin biosynthesis, cobyrinate a,c-diamide => cobalamin (module M00122, complete in this genome)
(1) Cob(II)yrinate a,c diamide <=> Adenosyl cobyrinate a,c diamide. 2 ATP + 2 Cob(II)yrinate a,c diamide + [Reduced NADPH---hemoprotein reductase] <=> 2 Triphosphate + 2 Adenosyl cobyrinate a,c diamide + [Oxidized NADPH---hemoprotein reductase] (R12184, EC 2.5.1.17). Catalysed by cob(I)alamin adenosyltransferase: cobO (DA391_10915).
(2) Adenosyl cobyrinate a,c diamide <=> Adenosyl cobyrinate hexaamide. Adenosyl cobyrinate a,c diamide + 4 L-Glutamine + 4 ATP + 4 H2O <=> Adenosyl cobyrinate hexaamide + 4 L-Glutamate + 4 Orthophosphate + 4 ADP (R05225, EC 6.3.5.10). Catalysed by adenosylcobyric acid synthase: DA391_08245.
(3) Adenosyl cobyrinate hexaamide <=> Adenosyl cobinamide. ATP + Adenosyl cobyrinate hexaamide + (R)-1-Aminopropan-2-ol <=> ADP + Orthophosphate + Adenosyl cobinamide (R07302, EC 6.3.1.10). Catalysed by adenosylcobinamide-phosphate synthase: DA391_08170.
(4) Adenosyl cobinamide <=> Adenosyl cobinamide phosphate. Adenosyl cobinamide + ATP <=> Adenosyl cobinamide phosphate + ADP (R05221, EC 2.7.1.156). Catalysed by adenosylcobinamide kinase / adenosylcobinamide-phosphate guanylyltransferase: DA391_08250. Alternatively: Adenosyl cobinamide + GTP <=> Adenosyl cobinamide phosphate + GDP (R06558, EC 2.7.1.156). Catalysed by adenosylcobinamide kinase / adenosylcobinamide-phosphate guanylyltransferase: DA391_08250.
  Alternative to steps 3-4: Adenosyl cobyrinate hexaamide <=> Adenosyl cobinamide phosphate. Adenosyl cobyrinate hexaamide + D-1-Aminopropan-2-ol O-phosphate + ATP <=> Adenosyl cobinamide phosphate + ADP + Orthophosphate (R06529, EC 6.3.1.10). Catalysed by adenosylcobinamide-phosphate synthase: DA391_08170.
(5) Adenosyl cobinamide phosphate <=> Adenosine-GDP-cobinamide. Adenosyl cobinamide phosphate + GTP <=> Adenosine-GDP-cobinamide + Diphosphate (R05222, EC 2.7.7.62). Catalysed by adenosylcobinamide kinase / adenosylcobinamide-phosphate guanylyltransferase: DA391_08250.
(6) New starting compound: Dimethylbenzimidazole <=> N1-(5-Phospho-alpha-D-ribosyl)-5,6-dimethylbenzimidazole. Nicotinate D-ribonucleotide + Dimethylbenzimidazole <=> Nicotinate + N1-(5-Phospho-alpha-D-ribosyl)-5,6-dimethylbenzimidazole + H+ (R04148, EC 2.4.2.21). Catalysed by nicotinate-nucleotide--dimethylbenzimidazole phosphoribosyltransferase: cobT (DA391_08265).
(7) N1-(5-Phospho-alpha-D-ribosyl)-5,6-dimethylbenzimidazole <=> alpha-Ribazole. N1-(5-Phospho-alpha-D-ribosyl)-5,6-dimethylbenzimidazole + H2O <=> alpha-Ribazole + Orthophosphate (R04594, EC 3.1.3.73). Catalysed by alpha-ribazole phosphatase: DA391_08260.
(8) Adenosine-GDP-cobinamide + alpha-Ribazole <=> Cobamide coenzyme. Cobamide coenzyme + GMP <=> Adenosine-GDP-cobinamide + alpha-Ribazole (R05223, EC 2.7.8.26). Catalysed by adenosylcobinamide-GDP ribazoletransferase: DA391_08255.

Riboflavin biosynthesis, plants and bacteria, GTP => riboflavin/FMN/FAD (module M00125, complete in this genome)
(1) GTP <=> 2,5-Diamino-6-(5-phospho-D-ribosylamino)pyrimidin-4(3H)-one. GTP + 4 H2O <=> Formate + 2,5-Diamino-6-(5-phospho-D-ribosylamino)pyrimidin-4(3H)-one + 2 Orthophosphate (R00425, EC 3.5.4.25). Catalysed by GTP cyclohydrolase II: ribA (DA391_10960).
(2) 2,5-Diamino-6-(5-phospho-D-ribosylamino)pyrimidin-4(3H)-one <=> 5-Amino-6-(5'-phosphoribosylamino)uracil. 2,5-Diamino-6-(5-phospho-D-ribosylamino)pyrimidin-4(3H)-one + H2O <=> 5-Amino-6-(5'-phosphoribosylamino)uracil + Ammonia (R03459, EC 3.5.4.26). Catalysed by diaminohydroxyphosphoribosylaminopyrimidine deaminase / 5-amino-6-(5-phosphoribosylamino)uracil reductase: DA391_17050.
(3) 5-Amino-6-(5'-phosphoribosylamino)uracil <=> 5-Amino-6-(5'-phospho-D-ribitylamino)uracil. 5-Amino-6-(5'-phospho-D-ribitylamino)uracil + NADP+ <=> 5-Amino-6-(5'-phosphoribosylamino)uracil + NADPH + H+ (R03458, EC 1.1.1.193). Catalysed by diaminohydroxyphosphoribosylaminopyrimidine deaminase / 5-amino-6-(5-phosphoribosylamino)uracil reductase: DA391_17050.
(4) 5-Amino-6-(5'-phospho-D-ribitylamino)uracil <=> 5-Amino-6-(1-D-ribitylamino)uracil. 5-Amino-6-(5'-phospho-D-ribitylamino)uracil + H2O <=> 5-Amino-6-(1-D-ribitylamino)uracil + Orthophosphate (R07280, EC 3.1.3.104). Catalysed by FMN hydrolase / 5-amino-6-(5-phospho-D-ribitylamino)uracil phosphatase: DA391_13010; FMN hydrolase / 5-amino-6-(5-phospho-D-ribitylamino)uracil phosphatase: DA391_21870.
(5) New starting compound: D-Ribulose 5-phosphate <=> L-3,4-Dihydroxybutan-2-one 4-phosphate. D-Ribulose 5-phosphate <=> L-3,4-Dihydroxybutan-2-one 4-phosphate + Formate (R07281, EC 4.1.99.12). Catalysed by 3,4-dihydroxy 2-butanone 4-phosphate synthase: ribB (DA391_02790).
(6) 5-Amino-6-(1-D-ribitylamino)uracil + L-3,4-Dihydroxybutan-2-one 4-phosphate <=> 6,7-Dimethyl-8-(D-ribityl)lumazine. 5-Amino-6-(1-D-ribitylamino)uracil + L-3,4-Dihydroxybutan-2-one 4-phosphate <=> 6,7-Dimethyl-8-(D-ribityl)lumazine + 2 H2O + Orthophosphate (R04457, EC 2.5.1.78). Catalysed by 6,7-dimethyl-8-ribityllumazine synthase: DA391_17045.
(7) 6,7-Dimethyl-8-(D-ribityl)lumazine <=> Riboflavin. 2 6,7-Dimethyl-8-(D-ribityl)lumazine <=> Riboflavin + 5-Amino-6-(1-D-ribitylamino)uracil (R00066, EC 2.5.1.9). Catalysed by riboflavin synthase: DA391_11885.
(8) Riboflavin <=> FMN. ATP + Riboflavin <=> ADP + FMN (R00549, EC 2.7.1.26). Catalysed by riboflavin kinase / FMN adenylyltransferase: DA391_18960.
(9) FMN <=> FAD. ATP + FMN <=> Diphosphate + FAD (R00161, EC 2.7.7.2). Catalysed by riboflavin kinase / FMN adenylyltransferase: DA391_18960.

KDO2-lipid A biosynthesis, Raetz pathway, LpxL-LpxM type (module M00060, complete in this genome)
(1) UDP-N-acetyl-alpha-D-glucosamine <=> UDP-3-O-(3-hydroxytetradecanoyl)-N-acetylglucosamine. (3R)-3-Hydroxytetradecanoyl-[acyl-carrier protein] + UDP-N-acetyl-alpha-D-glucosamine <=> Acyl-carrier protein + UDP-3-O-(3-hydroxytetradecanoyl)-N-acetylglucosamine (R04567, EC 2.3.1.129). Catalysed by UDP-N-acetylglucosamine acyltransferase: DA391_04905.
(2) UDP-3-O-(3-hydroxytetradecanoyl)-N-acetylglucosamine <=> UDP-3-O-(3-hydroxytetradecanoyl)-D-glucosamine. UDP-3-O-(3-hydroxytetradecanoyl)-N-acetylglucosamine + H2O <=> UDP-3-O-(3-hydroxytetradecanoyl)-D-glucosamine + Acetate (R04587, EC 3.5.1.108). Catalysed by UDP-3-O-[3-hydroxymyristoyl] N-acetylglucosamine deacetylase: lpxC (DA391_18625).
(3) UDP-3-O-(3-hydroxytetradecanoyl)-D-glucosamine <=> UDP-2,3-bis(3-hydroxytetradecanoyl)glucosamine. UDP-3-O-(3-hydroxytetradecanoyl)-D-glucosamine + (3R)-3-Hydroxytetradecanoyl-[acyl-carrier protein] <=> UDP-2,3-bis(3-hydroxytetradecanoyl)glucosamine + Acyl-carrier protein (R04550, EC 2.3.1.191). Catalysed by UDP-3-O-[3-hydroxymyristoyl] glucosamine N-acyltransferase: lpxD (DA391_04895).
(4) UDP-2,3-bis(3-hydroxytetradecanoyl)glucosamine <=> Lipid X. UDP-2,3-bis(3-hydroxytetradecanoyl)glucosamine + H2O <=> UMP + Lipid X (R04549, EC 3.6.1.54). Catalysed by UDP-2,3-diacylglucosamine hydrolase: DA391_16555.
(5) UDP-2,3-bis(3-hydroxytetradecanoyl)glucosamine + Lipid X <=> Lipid A disaccharide. UDP-2,3-bis(3-hydroxytetradecanoyl)glucosamine + Lipid X <=> UDP + Lipid A disaccharide (R04606, EC 2.4.1.182). Catalysed by lipid-A-disaccharide synthase: DA391_04910.
(6) Lipid A disaccharide <=> 2,3,2'3'-Tetrakis(3-hydroxytetradecanoyl)-D-glucosaminyl-1,6-beta-D-glucosamine 1,4'-bisphosphate. ATP + Lipid A disaccharide <=> ADP + 2,3,2'3'-Tetrakis(3-hydroxytetradecanoyl)-D-glucosaminyl-1,6-beta-D-glucosamine 1,4'-bisphosphate (R04657, EC 2.7.1.130). Catalysed by tetraacyldisaccharide 4'-kinase: DA391_14380.
(7) 2,3,2'3'-Tetrakis(3-hydroxytetradecanoyl)-D-glucosaminyl-1,6-beta-D-glucosamine 1,4'-bisphosphate <=> 3-Deoxy-D-manno-octulosonyl-lipid IV(A). 2,3,2'3'-Tetrakis(3-hydroxytetradecanoyl)-D-glucosaminyl-1,6-beta-D-glucosamine 1,4'-bisphosphate + CMP-3-deoxy-D-manno-octulosonate <=> 3-Deoxy-D-manno-octulosonyl-lipid IV(A) + CMP (R04658, EC 2.4.99.12). Catalysed by 3-deoxy-D-manno-octulosonic-acid transferase: DA391_22510.
(8) 3-Deoxy-D-manno-octulosonyl-lipid IV(A) <=> KDO2-lipid IVA. 3-Deoxy-D-manno-octulosonyl-lipid IV(A) + CMP-3-deoxy-D-manno-octulosonate <=> KDO2-lipid IVA + CMP (R05074, EC 2.4.99.13). Catalysed by 3-deoxy-D-manno-octulosonic-acid transferase: DA391_22510.
(9) KDO2-lipid IVA <=> Lauroyl-KDO2-lipid IV(A). Reaction R05146. No gene is listed for this step.
(10) Lauroyl-KDO2-lipid IV(A) <=> KDO2-lipid A. Tetradecanoyl-[acp] + Lauroyl-KDO2-lipid IV(A) <=> KDO2-lipid A + Acyl-carrier protein (R05075, EC 2.3.1.243). Catalysed by lauroyl-Kdo2-lipid IVA myristoyltransferase: msbB (DA391_12185).

Menaquinone biosynthesis, chorismate (+ polyprenyl-PP) => menaquinol (module M00116, complete in this genome)
(1) Chorismate <=> Isochorismate (R01717, EC 5.4.4.2). Catalysed by isochorismate synthase: DA391_07290; menaquinone-specific isochorismate synthase: DA391_15200.
(2) Isochorismate <=> 2-Succinyl-5-enolpyruvyl-6-hydroxy-3-cyclohexene-1-carboxylate. Isochorismate + 2-Oxoglutarate <=> 2-Succinyl-5-enolpyruvyl-6-hydroxy-3-cyclohexene-1-carboxylate + CO2 (R08165, EC 2.2.1.9). Catalysed by 2-succinyl-5-enolpyruvyl-6-hydroxy-3-cyclohexene-1-carboxylate synthase: DA391_15195.
(3) 2-Succinyl-5-enolpyruvyl-6-hydroxy-3-cyclohexene-1-carboxylate <=> (1R,6R)-6-Hydroxy-2-succinylcyclohexa-2,4-diene-1-carboxylate. 2-Succinyl-5-enolpyruvyl-6-hydroxy-3-cyclohexene-1-carboxylate <=> (1R,6R)-6-Hydroxy-2-succinylcyclohexa-2,4-diene-1-carboxylate + Pyruvate (R08166, EC 4.2.99.20). Catalysed by 2-succinyl-6-hydroxy-2,4-cyclohexadiene-1-carboxylate synthase: DA391_15190.
(4) (1R,6R)-6-Hydroxy-2-succinylcyclohexa-2,4-diene-1-carboxylate <=> 2-Succinylbenzoate. 2-Succinylbenzoate + H2O <=> (1R,6R)-6-Hydroxy-2-succinylcyclohexa-2,4-diene-1-carboxylate (R04031, EC 4.2.1.113). Catalysed by o-succinylbenzoate synthase: DA391_15180.
(5) 2-Succinylbenzoate <=> 2-Succinylbenzoyl-CoA. ATP + 2-Succinylbenzoate + CoA <=> AMP + Diphosphate + 2-Succinylbenzoyl-CoA (R04030, EC 6.2.1.26). Catalysed by o-succinylbenzoate---CoA ligase: DA391_15175.
(6) 2-Succinylbenzoyl-CoA <=> 1,4-Dihydroxy-2-naphthoyl-CoA. 2-Succinylbenzoyl-CoA <=> 1,4-Dihydroxy-2-naphthoyl-CoA + H2O (R07263, EC 4.1.3.36). Catalysed by naphthoate synthase: DA391_15185.
(7) 1,4-Dihydroxy-2-naphthoyl-CoA <=> 1,4-Dihydroxy-2-naphthoate. 1,4-Dihydroxy-2-naphthoyl-CoA + H2O <=> 1,4-Dihydroxy-2-naphthoate + CoA (R07262, EC 3.1.2.28). Catalysed by 1,4-dihydroxy-2-naphthoyl-CoA hydrolase: DA391_11955.
(8) 1,4-Dihydroxy-2-naphthoate + all-trans-Polyprenyl diphosphate <=> Demethylmenaquinol. all-trans-Polyprenyl diphosphate + 1,4-Dihydroxy-2-naphthoate <=> Demethylmenaquinol + Diphosphate + CO2 (R10757, EC 2.5.1.74). Catalysed by 1,4-dihydroxy-2-naphthoate polyprenyltransferase: DA391_22325.
(9) Demethylmenaquinol <=> Menaquinol. Demethylmenaquinol + S-Adenosyl-L-methionine <=> Menaquinol + S-Adenosyl-L-homocysteine (R09736, EC 2.1.1.163). Catalysed by demethylmenaquinone methyltransferase / 2-methoxy-6-polyprenyl-1,4-benzoquinol methylase: DA391_21565.

Ubiquinone biosynthesis, prokaryotes, chorismate (+ polyprenyl-PP) => ubiquinol (module M00117, complete in this genome)
(1) Chorismate <=> 4-Hydroxybenzoate. 4-Hydroxybenzoate + Pyruvate <=> Chorismate (R01302, EC 4.1.3.40). Catalysed by chorismate lyase: DA391_01555.
